Valine, leucine and isoleucine degradation - Bifidobacterium animalis subsp. lactis BLC1
KEGG pathway bbc00280
Organism: Bifidobacterium animalis subsp. lactis BLC1 (Prokaryotes > Bacteria > Actinomycetota > Bifidobacterium)
Derived from the reference map by orthology, which does not show that the pathway is active here.
Class: Metabolism > Amino acid metabolism

Reactions:
L-Leucine <=> 4-Methyl-2-oxopentanoate. L-Leucine + 2-Oxoglutarate <=> 4-Methyl-2-oxopentanoate + L-Glutamate (R01090, EC 2.6.1.42). Catalysed by branched-chain amino acid aminotransferase: BLC1_0857.
Enzyme N6-(dihydrolipoyl)lysine => Enzyme N6-(lipoyl)lysine. Enzyme N6-(dihydrolipoyl)lysine + NAD+ <=> Enzyme N6-(lipoyl)lysine + NADH + H+ (R07618, EC 1.8.1.4). Catalysed by dihydrolipoyl dehydrogenase: BLC1_0673.
Propanoyl-CoA => (S)-Methylmalonyl-CoA. ATP + Propanoyl-CoA + HCO3- <=> ADP + Orthophosphate + (S)-Methylmalonyl-CoA (R01859, EC 6.4.1.3). Catalysed by propionyl-CoA carboxylase beta subunit: BLC1_0303; acetyl-CoA/propionyl-CoA/long-chain acyl-CoA carboxylase, biotin carboxylase, biotin carboxyl carrier protein: BLC1_0132, BLC1_0302.
L-Valine <=> 3-Methyl-2-oxobutanoic acid. L-Valine + 2-Oxoglutarate <=> 3-Methyl-2-oxobutanoic acid + L-Glutamate (R01214, EC 2.6.1.42). Catalysed by branched-chain amino acid aminotransferase: BLC1_0857.
L-Isoleucine <=> (S)-3-Methyl-2-oxopentanoic acid. L-Isoleucine + 2-Oxoglutarate <=> (S)-3-Methyl-2-oxopentanoic acid + L-Glutamate (R02199, EC 2.6.1.42). Catalysed by branched-chain amino acid aminotransferase: BLC1_0857.
